# Metabolic pathways - Aromatoleum petrolei (part 5 of 9)
KEGG pathway apet01100
Organism: Aromatoleum petrolei (Prokaryotes > Bacteria > Betaproteobacteria > Aromatoleum)
The steps and any description are KEGG's general ones. This genome's genes are matched to them by orthology.

Pentose phosphate pathway (Pentose phosphate cycle) (module M00004, partly present):
Step 10: alpha-D-Glucose 6-phosphate <=> beta-D-Glucose 6-phosphate (R02739, EC 5.1.3.15, 5.3.1.9). Catalysed by glucose-6-phosphate 1-epimerase: ToN1_08680; glucose-6-phosphate isomerase: pgi.

KDO2-lipid A biosynthesis, Raetz pathway, LpxL-LpxM type (module M00060, partly present):
Step 1: UDP-N-acetyl-alpha-D-glucosamine <=> UDP-3-O-(3-hydroxytetradecanoyl)-N-acetylglucosamine. (3R)-3-Hydroxytetradecanoyl-[acyl-carrier protein] + UDP-N-acetyl-alpha-D-glucosamine <=> Acyl-carrier protein + UDP-3-O-(3-hydroxytetradecanoyl)-N-acetylglucosamine (R04567, EC 2.3.1.129). Catalysed by UDP-N-acetylglucosamine acyltransferase: lpxA (ToN1_01170).
Step 2: UDP-3-O-(3-hydroxytetradecanoyl)-N-acetylglucosamine <=> UDP-3-O-(3-hydroxytetradecanoyl)-D-glucosamine. UDP-3-O-(3-hydroxytetradecanoyl)-N-acetylglucosamine + H2O <=> UDP-3-O-(3-hydroxytetradecanoyl)-D-glucosamine + Acetate (R04587, EC 3.5.1.108). Catalysed by UDP-3-O-[3-hydroxymyristoyl] N-acetylglucosamine deacetylase: lpxC (ToN1_17010).
Step 3: UDP-3-O-(3-hydroxytetradecanoyl)-D-glucosamine <=> UDP-2,3-bis(3-hydroxytetradecanoyl)glucosamine. UDP-3-O-(3-hydroxytetradecanoyl)-D-glucosamine + (3R)-3-Hydroxytetradecanoyl-[acyl-carrier protein] <=> UDP-2,3-bis(3-hydroxytetradecanoyl)glucosamine + Acyl-carrier protein (R04550, EC 2.3.1.191). Catalysed by UDP-3-O-[3-hydroxymyristoyl] glucosamine N-acyltransferase: lpxD (ToN1_01190).
Step 4: UDP-2,3-bis(3-hydroxytetradecanoyl)glucosamine <=> Lipid X. UDP-2,3-bis(3-hydroxytetradecanoyl)glucosamine + H2O <=> UMP + Lipid X (R04549, EC 3.6.1.54). Catalysed by UDP-2,3-diacylglucosamine hydrolase: lpxH (ToN1_37720).
Step 5: UDP-2,3-bis(3-hydroxytetradecanoyl)glucosamine + Lipid X <=> Lipid A disaccharide. UDP-2,3-bis(3-hydroxytetradecanoyl)glucosamine + Lipid X <=> UDP + Lipid A disaccharide (R04606, EC 2.4.1.182). Catalysed by lipid-A-disaccharide synthase: lpxB (ToN1_01160).
Step 6: Lipid A disaccharide <=> 2,3,2'3'-Tetrakis(3-hydroxytetradecanoyl)-D-glucosaminyl-1,6-beta-D-glucosamine 1,4'-bisphosphate. ATP + Lipid A disaccharide <=> ADP + 2,3,2'3'-Tetrakis(3-hydroxytetradecanoyl)-D-glucosaminyl-1,6-beta-D-glucosamine 1,4'-bisphosphate (R04657, EC 2.7.1.130). Catalysed by tetraacyldisaccharide 4'-kinase: lpxK (ToN1_36550).
Step 7: 2,3,2'3'-Tetrakis(3-hydroxytetradecanoyl)-D-glucosaminyl-1,6-beta-D-glucosamine 1,4'-bisphosphate <=> 3-Deoxy-D-manno-octulosonyl-lipid IV(A). 2,3,2'3'-Tetrakis(3-hydroxytetradecanoyl)-D-glucosaminyl-1,6-beta-D-glucosamine 1,4'-bisphosphate + CMP-3-deoxy-D-manno-octulosonate <=> 3-Deoxy-D-manno-octulosonyl-lipid IV(A) + CMP (R04658, EC 2.4.99.12). Catalysed by 3-deoxy-D-manno-octulosonic-acid transferase: ToN1_17560.
Step 8: 3-Deoxy-D-manno-octulosonyl-lipid IV(A) <=> KDO2-lipid IVA. 3-Deoxy-D-manno-octulosonyl-lipid IV(A) + CMP-3-deoxy-D-manno-octulosonate <=> KDO2-lipid IVA + CMP (R05074, EC 2.4.99.13). Catalysed by 3-deoxy-D-manno-octulosonic-acid transferase: ToN1_17560.
Step 9: KDO2-lipid IVA <=> Lauroyl-KDO2-lipid IV(A). Dodecanoyl-[acyl-carrier protein] + KDO2-lipid IVA <=> Lauroyl-KDO2-lipid IV(A) + Acyl-carrier protein (R05146, EC 2.3.1.241). Catalysed by Kdo2-lipid IVA lauroyltransferase/acyltransferase: ToN1_30460, htrB (ToN1_30470).
Step 10: Lauroyl-KDO2-lipid IV(A) <=> KDO2-lipid A. Reaction R05075. No gene is listed for this step.

Deoxyribonucleotide biosynthesis, ADP/GDP/CDP/UDP => dATP/dGTP/dCTP/dUTP (module M00053, partly present):
Step 1: ADP <=> dADP. dADP + Thioredoxin disulfide + H2O <=> Thioredoxin + ADP (R02017, EC 1.17.4.1). Catalysed by ribonucleoside-diphosphate reductase alpha chain: ToN1_38200.
Step 2: dADP <=> dATP. ATP + dADP <=> ADP + dATP (R01137, EC 2.7.4.6). Catalysed by nucleoside-diphosphate kinase: ndk.
Step 3: New starting compound: GDP <=> dGDP. dGDP + Thioredoxin disulfide + H2O <=> GDP + Thioredoxin (R02019, EC 1.17.4.1). Catalysed by ribonucleoside-diphosphate reductase alpha chain: ToN1_38200.
Step 4: dGDP <=> dGTP. ATP + dGDP <=> ADP + dGTP (R01857, EC 2.7.4.6). Catalysed by nucleoside-diphosphate kinase: ndk.
Step 5: New starting compound: CDP <=> dCDP. dCDP + Thioredoxin disulfide + H2O <=> Thioredoxin + CDP (R02024, EC 1.17.4.1). Catalysed by ribonucleoside-diphosphate reductase alpha chain: ToN1_38200.
Step 6: dCDP <=> dCTP. ATP + dCDP <=> ADP + dCTP (R02326, EC 2.7.4.6). Catalysed by nucleoside-diphosphate kinase: ndk.
Step 7: New starting compound: UDP <=> dUDP. dUDP + Thioredoxin disulfide + H2O <=> Thioredoxin + UDP (R02018, EC 1.17.4.1). Catalysed by ribonucleoside-diphosphate reductase alpha chain: ToN1_38200.
Step 8: dUDP <=> dUTP. ATP + dUDP <=> ADP + dUTP (R02331, EC 2.7.4.6). Catalysed by nucleoside-diphosphate kinase: ndk.

C5 isoprenoid biosynthesis, non-mevalonate pathway (module M00096, partly present):
Step 1: D-Glyceraldehyde 3-phosphate + Pyruvate <=> 1-Deoxy-D-xylulose 5-phosphate. Pyruvate + D-Glyceraldehyde 3-phosphate <=> 1-Deoxy-D-xylulose 5-phosphate + CO2 (R05636, EC 2.2.1.7). Catalysed by 1-deoxy-D-xylulose-5-phosphate synthase: dxs (ToN1_11520).
Step 2: 1-Deoxy-D-xylulose 5-phosphate <=> 2-C-Methyl-D-erythritol 4-phosphate. 2-C-Methyl-D-erythritol 4-phosphate + NADP+ <=> 1-Deoxy-D-xylulose 5-phosphate + NADPH + H+ (R05688, EC 1.1.1.267). Catalysed by 1-deoxy-D-xylulose-5-phosphate reductoisomerase: dxr (ToN1_01230).
Step 3: 2-C-Methyl-D-erythritol 4-phosphate <=> 4-(Cytidine 5'-diphospho)-2-C-methyl-D-erythritol. 2-C-Methyl-D-erythritol 4-phosphate + CTP <=> 4-(Cytidine 5'-diphospho)-2-C-methyl-D-erythritol + Diphosphate (R05633, EC 2.7.7.60). Catalysed by 2-C-methyl-D-erythritol 4-phosphate cytidylyltransferase: ispD (ToN1_45610).
Step 4: 4-(Cytidine 5'-diphospho)-2-C-methyl-D-erythritol <=> 2-Phospho-4-(cytidine 5'-diphospho)-2-C-methyl-D-erythritol. 4-(Cytidine 5'-diphospho)-2-C-methyl-D-erythritol + ATP <=> 2-Phospho-4-(cytidine 5'-diphospho)-2-C-methyl-D-erythritol + ADP (R05634, EC 2.7.1.148). Catalysed by 4-diphosphocytidyl-2-C-methyl-D-erythritol kinase: ispE (ToN1_31830).
Step 5: 2-Phospho-4-(cytidine 5'-diphospho)-2-C-methyl-D-erythritol <=> 2-C-Methyl-D-erythritol 2,4-cyclodiphosphate. 2-Phospho-4-(cytidine 5'-diphospho)-2-C-methyl-D-erythritol <=> 2-C-Methyl-D-erythritol 2,4-cyclodiphosphate + CMP (R05637, EC 4.6.1.12). Catalysed by 2-C-methyl-D-erythritol 2,4-cyclodiphosphate synthase: ispF (ToN1_45620).
Step 6: 2-C-Methyl-D-erythritol 2,4-cyclodiphosphate <=> 1-Hydroxy-2-methyl-2-butenyl 4-diphosphate. 2-C-Methyl-D-erythritol 2,4-cyclodiphosphate + 2 Reduced ferredoxin <=> 1-Hydroxy-2-methyl-2-butenyl 4-diphosphate + H2O + 2 Oxidized ferredoxin (R08689, EC 1.17.7.1). Catalysed by (E)-4-hydroxy-3-methylbut-2-enyl-diphosphate synthase: ispG (ToN1_33180). Alternatively: 1-Hydroxy-2-methyl-2-butenyl 4-diphosphate + H2O + Oxidized flavodoxin <=> 2-C-Methyl-D-erythritol 2,4-cyclodiphosphate + Reduced flavodoxin (R10859, EC 1.17.7.3). Catalysed by (E)-4-hydroxy-3-methylbut-2-enyl-diphosphate synthase: ispG.
Step 7: 1-Hydroxy-2-methyl-2-butenyl 4-diphosphate <=> Isopentenyl diphosphate. 1-Hydroxy-2-methyl-2-butenyl 4-diphosphate + 2 Reduced ferredoxin + 2 H+ <=> Isopentenyl diphosphate + 2 Oxidized ferredoxin + H2O (R05884, EC 1.17.7.4). Catalysed by 4-hydroxy-3-methylbut-2-en-1-yl diphosphate reductase: ispH (ToN1_11460).
Step 8: Isopentenyl diphosphate <=> Dimethylallyl diphosphate. Reaction R01123. No gene is listed for this step.

Heme biosynthesis, bacteria, glutamyl-tRNA => coproporphyrin III => heme (module M00926, partly present):
Step 1: L-Glutamyl-tRNA(Glu) <=> (S)-4-Amino-5-oxopentanoate. Reaction R04109 (hemA), as in step 2 of module M00121.
Step 2: (S)-4-Amino-5-oxopentanoate <=> 5-Aminolevulinate. Reaction R02272 (hemL), as in step 3 of module M00121.
Step 3: 5-Aminolevulinate <=> Porphobilinogen. Reaction R00036 (hemB), as in step 4 of module M00121.
Step 4: Porphobilinogen <=> Hydroxymethylbilane. Reaction R00084 (hemC), as in step 5 of module M00121.
Step 5: Hydroxymethylbilane <=> Uroporphyrinogen III. Reaction R03165 (hemD), as in step 6 of module M00121.
Step 6: Uroporphyrinogen III <=> Coproporphyrinogen III. Reaction R03197 (hemE), as in step 7 of module M00121.
Step 7: Coproporphyrinogen III <=> Coproporphyrin III. Coproporphyrinogen III + 3 Oxygen <=> Coproporphyrin III + 3 Hydrogen peroxide (R04178, EC 1.3.3.15). Catalysed by protoporphyrinogen/coproporphyrinogen III oxidase: ToN1_07060.
Step 8: Coproporphyrin III <=> Fe-coproporphyrin III. Fe-coproporphyrin III + 2 H+ <=> Coproporphyrin III + Fe2+ (R11329, EC 4.99.1.9). Catalysed by protoporphyrin/coproporphyrin ferrochelatase: hemH.
Step 9: Fe-coproporphyrin III <=> Heme. Reaction R11522. No gene is listed for this step.

Cobalamin biosynthesis, aerobic, uroporphyrinogen III => precorrin 2 => cobyrinate a,c-diamide (module M00925, partly present):
Step 1: Uroporphyrinogen III <=> Precorrin 2. Reaction R03194 (ToN1_15160, cobA, ToN1_33380, hemX), as in step 1 of module M00924.
Step 2: Precorrin 2 <=> Precorrin 3A. S-Adenosyl-L-methionine + Precorrin 2 <=> S-Adenosyl-L-homocysteine + Precorrin 3A + H+ (R03948, EC 2.1.1.130). Catalysed by precorrin-2/cobalt-factor-2 C20-methyltransferase: cobI.
Step 3: Precorrin 3A <=> Precorrin 3B. Reaction R05217. No gene is listed for this step.
Step 4: Precorrin 3B <=> Precorrin 4. S-Adenosyl-L-methionine + Precorrin 3B <=> S-Adenosyl-L-homocysteine + Precorrin 4 (R05180, EC 2.1.1.131). Catalysed by precorrin-3B C17-methyltransferase / cobalt-factor III methyltransferase: ToN1_20740.
Step 5: Precorrin 4 <=> Precorrin 5. S-Adenosyl-L-methionine + Precorrin 4 <=> S-Adenosyl-L-homocysteine + Precorrin 5 (R05181, EC 2.1.1.133). Catalysed by precorrin-4/cobalt-precorrin-4 C11-methyltransferase: cobM.
Step 6: Precorrin 5 <=> Precorrin 6X. Reaction R05219. No gene is listed for this step.
Step 7: Precorrin 6X <=> Precorrin 6Y. Reaction R05150. No gene is listed for this step.
Step 8: Precorrin 6Y <=> Precorrin 8X. 2 S-Adenosyl-L-methionine + Precorrin 6Y <=> 2 S-Adenosyl-L-homocysteine + Precorrin 8X + CO2 (R05149, EC 2.1.1.132). Catalysed by precorrin-6B C5,15-methyltransferase / cobalt-precorrin-6B C5,C15-methyltransferase: cobL.
Step 9: Precorrin 8X <=> Hydrogenobyrinate (R05177, EC 5.4.99.61). Catalysed by precorrin-8X/cobalt-precorrin-8 methylmutase: cbiC.
Step 10: Hydrogenobyrinate <=> Hydrogenobyrinate a,c diamide. Hydrogenobyrinate + 2 L-Glutamine + 2 ATP + 2 H2O <=> Hydrogenobyrinate a,c diamide + 2 Orthophosphate + 2 L-Glutamate + 2 ADP (R05224, EC 6.3.5.9). Catalysed by cobyrinic acid a,c-diamide synthase: cobB.
Step 11: Hydrogenobyrinate a,c diamide <=> Cob(II)yrinate a,c diamide. Hydrogenobyrinate a,c diamide + Cobalt ion + ATP + H2O <=> Cob(II)yrinate a,c diamide + Orthophosphate + ADP + H+ (R05227, EC 6.6.1.2). Catalysed by cobaltochelatase CobS: ToN1_13670; cobaltochelatase CobT: ToN1_13680.

Phenylacetate degradation, phenylaxetate => acetyl-CoA/succinyl-CoA (module M00878, partly present):
Step 1: Phenylacetic acid <=> Phenylacetyl-CoA. ATP + Phenylacetic acid + CoA <=> AMP + Diphosphate + Phenylacetyl-CoA (R02539, EC 6.2.1.30). Catalysed by phenylacetate-CoA ligase: paaK1 (ToN1_02390), ToN1_05040, ToN1_08960, paaK2 (ToN1_28840), padJ (ToN1_39610).
Step 2: Phenylacetyl-CoA <=> 2-(1,2-Epoxy-1,2-dihydrophenyl)acetyl-CoA. Phenylacetyl-CoA + Oxygen + NADPH + H+ <=> 2-(1,2-Epoxy-1,2-dihydrophenyl)acetyl-CoA + H2O + NADP+ (R09838, EC 1.14.13.149). Catalysed by ring-1,2-phenylacetyl-CoA epoxidase subunit PaaA: paaA1 (ToN1_02450), paaA2 (ToN1_28850); ring-1,2-phenylacetyl-CoA epoxidase subunit PaaB: paaB1 (ToN1_02440), paaB2 (ToN1_28860); ring-1,2-phenylacetyl-CoA epoxidase subunit PaaC: paaC1 (ToN1_02430), paaC2 (ToN1_28870); ring-1,2-phenylacetyl-CoA epoxidase subunit PaaD: paaD1 (ToN1_02420), paaD2 (ToN1_28880); ring-1,2-phenylacetyl-CoA epoxidase subunit PaaE: paaE1 (ToN1_02410), paaE2 (ToN1_28890).
Step 3: 2-(1,2-Epoxy-1,2-dihydrophenyl)acetyl-CoA <=> 2-Oxepin-2(3H)-ylideneacetyl-CoA (R09837, EC 5.3.3.18). Catalysed by 2-(1,2-epoxy-1,2-dihydrophenyl)acetyl-CoA isomerase: ToN1_04810, ToN1_07340, ToN1_21700, paaG (ToN1_28810), ToN1_32480.
Step 4: 2-Oxepin-2(3H)-ylideneacetyl-CoA <=> 3-Oxo-5,6-dehydrosuberyl-CoA semialdehyde. Reaction R09836. No gene is listed for this step.
Step 5: 3-Oxo-5,6-dehydrosuberyl-CoA semialdehyde <=> 3-Oxo-5,6-dehydrosuberyl-CoA. Reaction R09820. No gene is listed for this step.
Step 6: 3-Oxo-5,6-dehydrosuberyl-CoA <=> 5-Carboxy-2-pentenoyl-CoA. 3-Oxo-5,6-dehydrosuberyl-CoA + CoA <=> 5-Carboxy-2-pentenoyl-CoA + Acetyl-CoA (R09839, EC 2.3.1.223). Catalysed by 2-(1,2-epoxy-1,2-dihydrophenyl)acetyl-CoA isomerase: ToN1_04810, ToN1_07340, ToN1_21700, paaG, ToN1_32480.
Step 7: 5-Carboxy-2-pentenoyl-CoA <=> (3S)-3-Hydroxyadipyl-CoA. 5-Carboxy-2-pentenoyl-CoA + H2O <=> (3S)-3-Hydroxyadipyl-CoA (R06942, EC 4.2.1.17). Catalysed by enoyl-CoA hydratase: ToN1_32680, paaF; 3-hydroxyacyl-CoA dehydrogenase / enoyl-CoA hydratase / 3-hydroxybutyryl-CoA epimerase: badK1, fadB.
Step 8: (3S)-3-Hydroxyadipyl-CoA <=> 3-Oxoadipyl-CoA. (3S)-3-Hydroxyadipyl-CoA + NAD+ <=> 3-Oxoadipyl-CoA + NADH + H+ (R06941, EC 1.1.1.157, 1.1.1.35). Catalysed by 3-hydroxybutyryl-CoA dehydrogenase: ToN1_06100, paaH1 (ToN1_28820), hbd1 (ToN1_32150), hbd2 (ToN1_37410), paaH2 (ToN1_46830); 3-hydroxyacyl-CoA dehydrogenase / enoyl-CoA hydratase / 3-hydroxybutyryl-CoA epimerase: badK1, fadB.
Step 9: 3-Oxoadipyl-CoA <=> Succinyl-CoA. Succinyl-CoA + Acetyl-CoA <=> CoA + 3-Oxoadipyl-CoA (R00829, EC 2.3.1.16). Catalysed by acetyl-CoA acyltransferase: ToN1_02610, ToN1_03670, ToN1_06090, ToN1_21710, ToN1_50340.

De novo pyrimidine biosynthesis, glutamine (+ PRPP) => UMP (module M00051, partly present):
Step 1: L-Glutamine <=> Carbamoyl phosphate. 2 ATP + L-Glutamine + HCO3- + H2O <=> 2 ADP + Orthophosphate + L-Glutamate + Carbamoyl phosphate (R00575, EC 6.3.5.5). Catalysed by carbamoyl-phosphate synthase large subunit: carB (ToN1_37920); carbamoyl-phosphate synthase small subunit: carA (ToN1_37910).
Step 2: Carbamoyl phosphate <=> N-Carbamoyl-L-aspartate. Carbamoyl phosphate + L-Aspartate <=> Orthophosphate + N-Carbamoyl-L-aspartate (R01397, EC 2.1.3.2). Catalysed by aspartate carbamoyltransferase catalytic subunit: pyrB (ToN1_18040).
Step 3: N-Carbamoyl-L-aspartate <=> (S)-Dihydroorotate. (S)-Dihydroorotate + H2O <=> N-Carbamoyl-L-aspartate (R01993, EC 3.5.2.3). Catalysed by dihydroorotase: pyrC1 (ToN1_17180), pyrC2 (ToN1_18050).
Step 4: (S)-Dihydroorotate <=> Orotate. (S)-Dihydroorotate + Quinone <=> Orotate + Hydroquinone (R01868, EC 1.3.5.2). Catalysed by dihydroorotate dehydrogenase: pyrD (ToN1_47420).
Step 5: Orotate + 5-Phospho-alpha-D-ribose 1-diphosphate <=> Orotidine 5'-phosphate. Orotidine 5'-phosphate + Diphosphate <=> Orotate + 5-Phospho-alpha-D-ribose 1-diphosphate (R01870, EC 2.4.2.10). Catalysed by orotate phosphoribosyltransferase: pyrE (ToN1_22620).
Step 6: Orotidine 5'-phosphate <=> UMP. Orotidine 5'-phosphate <=> UMP + CO2 (R00965, EC 4.1.1.23). Catalysed by orotidine-5'-phosphate decarboxylase: pyrF (ToN1_21520).

Pyrimidine deoxyribonucleotide biosynthesis, UDP => dTTP (module M00938, partly present):
Step 1: UDP <=> dUDP. Reaction R02018 (ToN1_38200), as in step 7 of module M00053.
Step 2: dUDP <=> dUTP. Reaction R02331 (ndk), as in step 8 of module M00053.
Step 3: dUTP <=> dUMP. dUTP + H2O <=> dUMP + Diphosphate (R02100, EC 3.6.1.23). Catalysed by dUTP diphosphatase: dut (ToN1_11160).
Step 4: dUMP <=> dTMP. dUMP + 5,10-Methylenetetrahydrofolate <=> Dihydrofolate + dTMP (R02101, EC 2.1.1.45). Catalysed by thymidylate synthase: thyA (ToN1_10260).
Step 5: dTMP <=> dTDP. ATP + dTMP <=> ADP + dTDP (R02094, EC 2.7.4.9). Catalysed by dTMP kinase: tmk (ToN1_39710).
Step 6: dTDP <=> dTTP. ATP + dTDP <=> ADP + dTTP (R02093, EC 2.7.4.6). Catalysed by nucleoside-diphosphate kinase: ndk.

Thiamine biosynthesis, prokaryotes, AIR (+ DXP/tyrosine) => TMP/TPP (module M00127, partly present):
Step 1: Sulfur-carrier protein <=> Adenylyl-[sulfur-carrier protein]. Reaction R07459. No gene is listed for this step.
Step 2: Adenylyl-[sulfur-carrier protein] <=> Thiocarboxy-[sulfur-carrier protein]. Reaction R07461. No gene is listed for this step.
Step 3: New starting compound: L-Tyrosine <=> Iminoglycine. Reaction R10246. No gene is listed for this step.
Step 4: 1-Deoxy-D-xylulose 5-phosphate + Iminoglycine + Thiocarboxy-[sulfur-carrier protein] <=> 2-[(2R,5Z)-2-Carboxy-4-methylthiazol-5(2H)-ylidene]ethyl phosphate. 1-Deoxy-D-xylulose 5-phosphate + Iminoglycine + Thiocarboxy-[sulfur-carrier protein] <=> 2-[(2R,5Z)-2-Carboxy-4-methylthiazol-5(2H)-ylidene]ethyl phosphate + Sulfur-carrier protein + 2 H2O (R10247, EC 2.8.1.10). Catalysed by thiazole synthase: thiG1 (ToN1_13610), thiG2 (ToN1_23620).
Step 5: 2-[(2R,5Z)-2-Carboxy-4-methylthiazol-5(2H)-ylidene]ethyl phosphate <=> 2-(2-Carboxy-4-methylthiazol-5-yl)ethyl phosphate. Reaction R09977. No gene is listed for this step.
Step 6: New starting compound: Aminoimidazole ribotide <=> 4-Amino-2-methyl-5-(phosphooxymethyl)pyrimidine. Aminoimidazole ribotide + S-Adenosyl-L-methionine <=> 4-Amino-2-methyl-5-(phosphooxymethyl)pyrimidine + 5'-Deoxyadenosine + L-Methionine + Formate + CO (R03472, EC 4.1.99.17). Catalysed by phosphomethylpyrimidine synthase: thiC (ToN1_17770).
Step 7: 4-Amino-2-methyl-5-(phosphooxymethyl)pyrimidine <=> 4-Amino-5-hydroxymethyl-2-methylpyrimidine diphosphate. ATP + 4-Amino-2-methyl-5-(phosphooxymethyl)pyrimidine <=> ADP + 4-Amino-5-hydroxymethyl-2-methylpyrimidine diphosphate (R04509, EC 2.7.4.7). Catalysed by hydroxymethylpyrimidine/phosphomethylpyrimidine kinase: thiD (ToN1_17760), ToN1_17930.
Step 8: 4-Amino-5-hydroxymethyl-2-methylpyrimidine diphosphate + 2-(2-Carboxy-4-methylthiazol-5-yl)ethyl phosphate <=> Thiamin monophosphate. 4-Amino-5-hydroxymethyl-2-methylpyrimidine diphosphate + 2-(2-Carboxy-4-methylthiazol-5-yl)ethyl phosphate <=> Thiamin monophosphate + Diphosphate + CO2 (R10712, EC 2.5.1.3). Catalysed by thiamine-phosphate pyrophosphorylase: thiE (ToN1_17920).
Step 9: Thiamin monophosphate <=> Thiamin diphosphate. ATP + Thiamin monophosphate <=> ADP + Thiamin diphosphate (R00617, EC 2.7.4.16). Catalysed by thiamine-monophosphate kinase: thiL (ToN1_22290).

Pyridoxal phosphate biosynthesis, erythrose-4P => pyridoxal-P (module M00124, partly present):
Step 1: D-Erythrose 4-phosphate <=> 4-Phospho-D-erythronate. D-Erythrose 4-phosphate + NAD+ + H2O <=> 4-Phospho-D-erythronate + NADH + H+ (R01825, EC 1.2.1.72). Catalysed by D-erythrose 4-phosphate dehydrogenase: ToN1_32130.
Step 2: 4-Phospho-D-erythronate <=> 2-Oxo-3-hydroxy-4-phosphobutanoate. Reaction R04210. No gene is listed for this step.
Step 3: 2-Oxo-3-hydroxy-4-phosphobutanoate <=> O-Phospho-4-hydroxy-L-threonine. O-Phospho-4-hydroxy-L-threonine + 2-Oxoglutarate <=> 2-Oxo-3-hydroxy-4-phosphobutanoate + L-Glutamate (R05085, EC 2.6.1.52). Catalysed by phosphoserine aminotransferase: serC.
Step 4: O-Phospho-4-hydroxy-L-threonine <=> 2-Amino-3-oxo-4-phosphonooxybutyrate. O-Phospho-4-hydroxy-L-threonine + NAD+ <=> 2-Amino-3-oxo-4-phosphonooxybutyrate + NADH + H+ (R05681, EC 1.1.1.262). Catalysed by 4-hydroxythreonine-4-phosphate dehydrogenase: pdxA (ToN1_34600).
Step 5: 2-Amino-3-oxo-4-phosphonooxybutyrate <=> 3-Amino-2-oxopropyl phosphate. 2-Amino-3-oxo-4-phosphonooxybutyrate <=> 3-Amino-2-oxopropyl phosphate + CO2 (R07406, EC 1.1.1.262). Catalysed by 4-hydroxythreonine-4-phosphate dehydrogenase: pdxA.
Step 6: 3-Amino-2-oxopropyl phosphate <=> Pyridoxine phosphate. 3-Amino-2-oxopropyl phosphate + 1-Deoxy-D-xylulose 5-phosphate <=> Pyridoxine phosphate + Orthophosphate + 2 H2O (R05838, EC 2.6.99.2). Catalysed by pyridoxine 5-phosphate synthase: pdxJ (ToN1_09850).
Step 7: Pyridoxine phosphate <=> Pyridoxal phosphate. Reaction R00278. No gene is listed for this step.

Purine degradation, xanthine => urea (module M00546, partly present):
Step 1: Xanthine <=> Urate. Reaction R02103 (xdhA, xdhB), as in step 7 of module M00958.
Step 2: Urate <=> 5-Hydroxyisourate. Reaction R02106 or R09514. No gene is listed for this step.
Step 3: 5-Hydroxyisourate <=> 5-Hydroxy-2-oxo-4-ureido-2,5-dihydro-1H-imidazole-5-carboxylate. 5-Hydroxyisourate + H2O <=> 5-Hydroxy-2-oxo-4-ureido-2,5-dihydro-1H-imidazole-5-carboxylate (R06601, EC 3.5.2.17). Catalysed by 5-hydroxyisourate hydrolase: uraH (ToN1_12700).
Step 4: 5-Hydroxy-2-oxo-4-ureido-2,5-dihydro-1H-imidazole-5-carboxylate <=> (S)-Allantoin. 5-Hydroxy-2-oxo-4-ureido-2,5-dihydro-1H-imidazole-5-carboxylate <=> (S)-Allantoin + CO2 (R06604, EC 4.1.1.97). Catalysed by 2-oxo-4-hydroxy-4-carboxy-5-ureidoimidazoline decarboxylase: uraD (ToN1_12740).
Step 5: (S)-Allantoin <=> Allantoate. (S)-Allantoin + H2O <=> Allantoate (R02425, EC 3.5.2.5). Catalysed by allantoinase: ToN1_12510.
Step 6: Allantoate <=> Urea. Allantoate + H2O <=> (S)-Ureidoglycolate + Urea (R02422, EC 3.5.3.4). Catalysed by allantoicase: alc1 (ToN1_12580), alc2 (ToN1_12780).

Methylcitrate cycle (module M00982, partly present):
Step 1: Oxaloacetate + Propanoyl-CoA <=> 2-Methylcitrate. Reaction R00931. No gene is listed for this step.
Step 2: 2-Methylcitrate <=> 2-Methyl-trans-aconitate. Reaction R11263. No gene is listed for this step.
Step 3: 2-Methyl-trans-aconitate <=> (Z)-But-2-ene-1,2,3-tricarboxylate. Reaction R11264. No gene is listed for this step.
Step 4: (Z)-But-2-ene-1,2,3-tricarboxylate <=> (2S,3R)-3-Hydroxybutane-1,2,3-tricarboxylate. (2S,3R)-3-Hydroxybutane-1,2,3-tricarboxylate <=> (Z)-But-2-ene-1,2,3-tricarboxylate + H2O (R04425, EC 4.2.1.99). Catalysed by aconitate hydratase 2 / 2-methylisocitrate dehydratase: acnB; aconitate hydratase A / 2-methylisocitrate dehydratase: acnA.
Step 5: (2S,3R)-3-Hydroxybutane-1,2,3-tricarboxylate <=> Succinate. (2S,3R)-3-Hydroxybutane-1,2,3-tricarboxylate <=> Pyruvate + Succinate (R00409, EC 4.1.3.30). Catalysed by isocitrate/methylisocitrate lyase: aceA.
Step 6: Succinate <=> Fumarate. Reaction R02164 (sdhA, sdhB1, sdhB2, sdhC1, sdhC2, sdhD1, sdhD2, frdA, frdB, frdC, frdD), as in step 8 of module M00009.
Step 7: Fumarate <=> (S)-Malate. Reaction R01082 (fumA, fumC), as in step 9 of module M00009.
Step 8: (S)-Malate <=> Oxaloacetate. Reaction R00342 (mdh), as in step 10 of module M00009.

Assimilatory sulfate reduction, sulfate => H2S (module M00176, partly present):
Step 1: Sulfate <=> Adenylyl sulfate. ATP + Sulfate <=> Diphosphate + Adenylyl sulfate (R00529, EC 2.7.7.4). Catalysed by bifunctional enzyme CysN/CysC: cysC (ToN1_15620); sulfate adenylyltransferase subunit 1: cysN (ToN1_22000); sulfate adenylyltransferase subunit 2: cysD1 (ToN1_15630), cysD2 (ToN1_21980).
Step 2: Adenylyl sulfate <=> 3'-Phosphoadenylyl sulfate. ATP + Adenylyl sulfate <=> ADP + 3'-Phosphoadenylyl sulfate (R00509, EC 2.7.1.25). Catalysed by bifunctional enzyme CysN/CysC: cysC.
Step 3: 3'-Phosphoadenylyl sulfate <=> Sulfite. Thioredoxin + 3'-Phosphoadenylyl sulfate <=> Thioredoxin disulfide + Sulfite + Adenosine 3',5'-bisphosphate (R02021, EC 1.8.4.8). Catalysed by phosphoadenosine phosphosulfate reductase: cysH (ToN1_21960).
Step 4: Sulfite <=> Hydrogen sulfide. Hydrogen sulfide + 3 NADP+ + 3 H2O <=> Sulfite + 3 NADPH + 3 H+ (R00858, EC 1.8.1.2). Catalysed by sulfite reductase (NADPH) hemoprotein beta-component: ToN1_21940.

Benzoate degradation, cyclohexanecarboxylic acid =>pimeloyl-CoA (module M00540, partly present):
Step 1: Cyclohexane-1-carboxylate <=> Cyclohexane-1-carbonyl-CoA. Cyclohexane-1-carboxylate + CoA + ATP <=> Cyclohexane-1-carbonyl-CoA + AMP + Diphosphate (R05620, EC 6.2.1.-). Catalysed by cyclohexanecarboxylate-CoA ligase: aliA (ToN1_46730).
Step 2: Cyclohexane-1-carbonyl-CoA <=> Cyclohex-1-ene-1-carbonyl-CoA. Cyclohexane-1-carbonyl-CoA + Acceptor <=> Cyclohex-1-ene-1-carbonyl-CoA + Reduced acceptor (R05619, EC 1.3.-.-). Catalysed by cyclohexanecarboxyl-CoA dehydrogenase: ToN1_06890, aliB (ToN1_46740).
Step 3: Cyclohex-1-ene-1-carbonyl-CoA <=> 2-Hydroxycyclohexane-1-carbonyl-CoA. Reaction R05600. No gene is listed for this step.
Step 4: 2-Hydroxycyclohexane-1-carbonyl-CoA <=> 2-Oxocyclohexane-1-carbonyl-CoA. 2-Hydroxycyclohexane-1-carbonyl-CoA + NAD+ <=> 2-Oxocyclohexane-1-carbonyl-CoA + NADH + H+ (R05582, EC 1.1.1.-). Catalysed by 2-hydroxycyclohexanecarboxyl-CoA dehydrogenase: ToN1_05590, badH1 (ToN1_06970), ToN1_26920, ToN1_32210, badH2 (ToN1_46760).
Step 5: 2-Oxocyclohexane-1-carbonyl-CoA <=> Pimeloyl-CoA. 2-Oxocyclohexane-1-carbonyl-CoA + H2O <=> Pimeloyl-CoA (R05592, EC 3.1.2.-). Catalysed by 2-ketocyclohexanecarboxyl-CoA hydrolase: badI1 (ToN1_06960), badI2 (ToN1_46770).

Proline metabolism (module M00972, partly present):
Step 1: L-Ornithine <=> L-Glutamate 5-semialdehyde. L-Ornithine + 2-Oxoglutarate <=> L-Glutamate 5-semialdehyde + L-Glutamate (R00667, EC 2.6.1.13). Catalysed by ornithine--oxo-acid transaminase: rocD (ToN1_29720).
Step 2: L-Glutamate 5-semialdehyde <=> (S)-1-Pyrroline-5-carboxylate. L-Glutamate 5-semialdehyde <=> (S)-1-Pyrroline-5-carboxylate + H2O (R03314). Non-enzymatic.
Step 3: (S)-1-Pyrroline-5-carboxylate <=> L-Proline. L-Proline + NAD+ <=> (S)-1-Pyrroline-5-carboxylate + NADH + H+ (R01248, EC 1.5.1.2). Catalysed by pyrroline-5-carboxylate reductase: proC. Alternatively: Reaction R01251 (proC), as in step 4 of module M00015.
Step 4: L-Proline <=> (S)-1-Pyrroline-5-carboxylate. Reaction R01253 (putA), as in step 1 of module M00970.

Polyamine biosynthesis, arginine => agmatine => putrescine => spermidine (module M00133, partly present):
Step 1: L-Arginine <=> Agmatine. L-Arginine <=> Agmatine + CO2 (R00566, EC 4.1.1.19). Catalysed by arginine decarboxylase: ToN1_10280.
Step 2: Agmatine <=> Putrescine. Agmatine + H2O <=> Putrescine + Urea (R01157, EC 3.5.3.11). Catalysed by agmatinase: ToN1_00160, ToN1_03870.
Step 3: New starting compound: S-Adenosyl-L-methionine <=> S-Adenosylmethioninamine. Reaction R00178. No gene is listed for this step.
Step 4: S-Adenosylmethioninamine + Putrescine <=> Spermidine. S-Adenosylmethioninamine + Putrescine <=> 5'-Methylthioadenosine + Spermidine (R01920, EC 2.5.1.16). Catalysed by spermidine synthase: ToN1_00520, ToN1_11560, speE (ToN1_25390).

CMP-KDO biosynthesis, ribulose-5P => CMP-KDO (module M00063, partly present):
Step 1: D-Ribulose 5-phosphate <=> D-Arabinose 5-phosphate. D-Arabinose 5-phosphate <=> D-Ribulose 5-phosphate (R01530, EC 5.3.1.13). Catalysed by arabinose-5-phosphate isomerase: kdsD (ToN1_32710).
Step 2: D-Arabinose 5-phosphate <=> 3-Deoxy-D-manno-octulosonate 8-phosphate. 3-Deoxy-D-manno-octulosonate 8-phosphate + Orthophosphate <=> Phosphoenolpyruvate + D-Arabinose 5-phosphate + H2O (R03254, EC 2.5.1.55). Catalysed by 2-dehydro-3-deoxyphosphooctonate aldolase (KDO 8-P synthase): kdsA (ToN1_46500).
Step 3: 3-Deoxy-D-manno-octulosonate 8-phosphate <=> 3-Deoxy-D-manno-octulosonate. Reaction R03350. No gene is listed for this step.
Step 4: 3-Deoxy-D-manno-octulosonate <=> CMP-3-deoxy-D-manno-octulosonate. CTP + 3-Deoxy-D-manno-octulosonate <=> Diphosphate + CMP-3-deoxy-D-manno-octulosonate (R03351, EC 2.7.7.38). Catalysed by 3-deoxy-manno-octulosonate cytidylyltransferase (CMP-KDO synthetase): kdsB (ToN1_36570).

C1-unit interconversion, prokaryotes (module M00140, partly present):
Step 1: Tetrahydrofolate <=> 5,10-Methylenetetrahydrofolate. Reaction R00945 (glyA1, glyA2, glyA3, glyA4), as in step 4 of module M00975.
Step 2: 5,10-Methylenetetrahydrofolate <=> 5,10-Methenyltetrahydrofolate. 5,10-Methylenetetrahydrofolate + NADP+ <=> 5,10-Methenyltetrahydrofolate + NADPH (R01220, EC 1.5.1.5). Catalysed by methylenetetrahydrofolate dehydrogenase (NADP+) / methenyltetrahydrofolate cyclohydrolase: folD1 (ToN1_40300), folD2 (ToN1_44960).
Step 3: 5,10-Methenyltetrahydrofolate <=> 10-Formyltetrahydrofolate. 5,10-Methenyltetrahydrofolate + H2O <=> 10-Formyltetrahydrofolate + H+ (R01655, EC 3.5.4.9). Catalysed by methylenetetrahydrofolate dehydrogenase (NADP+) / methenyltetrahydrofolate cyclohydrolase: folD1, folD2; methenyltetrahydrofolate cyclohydrolase: ToN1_42880.
Step 4: 10-Formyltetrahydrofolate <=> Tetrahydrofolate. Reaction R00943. No gene is listed for this step.

Tyrosine degradation, tyrosine => homogentisate (module M00044, partly present):
Step 1: L-Tyrosine <=> 3-(4-Hydroxyphenyl)pyruvate. Reaction R00734 (hisC1, hisC2, aspC, pat), as in step 3 of module M00025.
Step 2: 3-(4-Hydroxyphenyl)pyruvate <=> Homogentisate. Reaction R02521. No gene is listed for this step.
Step 3: Homogentisate <=> 4-Maleylacetoacetate. Reaction R02519. No gene is listed for this step.
Step 4: 4-Maleylacetoacetate <=> 4-Fumarylacetoacetate (R03181, EC 5.2.1.2). Catalysed by maleylacetoacetate isomerase: nagL (ToN1_22800), ToN1_43070.
Step 5: 4-Fumarylacetoacetate <=> Acetoacetate + Fumarate. Acetoacetate + Fumarate <=> 4-Fumarylacetoacetate + H2O (R01364, EC 3.7.1.2). Catalysed by fumarylacetoacetate (FAA) hydrolase: ToN1_43940.

Isoleucine biosynthesis, pyruvate => 2-oxobutanoate (module M00535, partly present):
Step 1: Pyruvate <=> (R)-2-Methylmalate. Reaction R07399. No gene is listed for this step.
Step 2: (R)-2-Methylmalate <=> 2-Methylmaleate. (R)-2-Methylmalate <=> 2-Methylmaleate + H2O (R03896, EC 4.2.1.35). Catalysed by 3-isopropylmalate/(R)-2-methylmalate dehydratase large subunit: leuC; 3-isopropylmalate/(R)-2-methylmalate dehydratase small subunit: leuD.
Step 3: 2-Methylmaleate <=> D-erythro-3-Methylmalate. 2-Methylmaleate + H2O <=> D-erythro-3-Methylmalate (R03898, EC 4.2.1.35). Catalysed by 3-isopropylmalate/(R)-2-methylmalate dehydratase large subunit: leuC; 3-isopropylmalate/(R)-2-methylmalate dehydratase small subunit: leuD.
Step 4: D-erythro-3-Methylmalate <=> 2-Oxobutanoate. 2-Oxobutanoate + CO2 + NADH + H+ <=> D-erythro-3-Methylmalate + NAD+ (R00994, EC 1.1.1.85). Catalysed by 3-isopropylmalate dehydrogenase: leuB.

Thiamine salvage pathway, HMP/HET => TMP (module M00899, partly present):
Step 1: 5-(2-Hydroxyethyl)-4-methylthiazole <=> 4-Methyl-5-(2-phosphooxyethyl)thiazole. Reaction R04448. No gene is listed for this step.
Step 2: New starting compound: 4-Amino-5-hydroxymethyl-2-methylpyrimidine <=> 4-Amino-2-methyl-5-(phosphooxymethyl)pyrimidine. ATP + 4-Amino-5-hydroxymethyl-2-methylpyrimidine <=> ADP + 4-Amino-2-methyl-5-(phosphooxymethyl)pyrimidine (R03471, EC 2.7.1.49). Catalysed by hydroxymethylpyrimidine/phosphomethylpyrimidine kinase: thiD, ToN1_17930.
Step 3: 4-Amino-2-methyl-5-(phosphooxymethyl)pyrimidine <=> 4-Amino-5-hydroxymethyl-2-methylpyrimidine diphosphate. Reaction R04509 (thiD, ToN1_17930), as in step 7 of module M00127.
Step 4: 4-Amino-5-hydroxymethyl-2-methylpyrimidine diphosphate + 4-Methyl-5-(2-phosphooxyethyl)thiazole <=> Thiamin monophosphate. 4-Amino-5-hydroxymethyl-2-methylpyrimidine diphosphate + 4-Methyl-5-(2-phosphooxyethyl)thiazole <=> Diphosphate + Thiamin monophosphate (R03223, EC 2.5.1.3). Catalysed by thiamine-phosphate pyrophosphorylase: thiE.

Dimethylsulfoniopropionate (DMSP) degradation, demethylation pathway, DMSP => methanethiol (module M00990, partly present):
Step 1: S,S-Dimethyl-beta-propiothetin <=> 3-(Methylthio)propanoate. Reaction R10333. No gene is listed for this step.
Step 2: 3-(Methylthio)propanoate <=> 3-(Methylthio)propanoyl-CoA. ATP + 3-(Methylthio)propanoate + CoA <=> AMP + Diphosphate + 3-(Methylthio)propanoyl-CoA (R10820, EC 6.2.1.44). Catalysed by 3-(methylthio)propionyl---CoA ligase: ToN1_03270, ToN1_22220.
